Biosynthesis of vancomycin group antibiotics in Fusobacterium nucleatum subsp. nucleatum (strain ATCC 25586 / CIP 101130 / JCM 8532 / LMG 13131)
Subsystem of Path2Models BMID000000141334, a genome-scale metabolic model of Fusobacterium nucleatum subsp. nucleatum (strain ATCC 25586 / CIP 101130 / JCM 8532 / LMG 13131). It holds 1 reaction and 2 genes.
The model assigns no subsystems; reactions are grouped by the KEGG pathway of their KEGG reaction, so a group may be only a fragment of its pathway. Arrows are two-way because the pipeline did not curate directions.

1. dTDPglucose 4,6-hydro-lyase, EC 4.2.1.46
   H2O + dTDP-4-dehydro-6-deoxy-alpha-D-glucose ⇌ dTDP-alpha-D-glucose  (intracellular)
   Genes: FN1299 or FN1667